Serinicoccus-marinus (paromita98/RECONSTRUCTION-OF-GENOME-SCALE-METABOLIC-MODEL): thiamine diphosphate biosynthesis I (E. coli)
Organism: Serinicoccus marinus
3 reactions.

- 4-Methyl-5--2-phosphoethyl-thiazole + 4-Amino-2-methyl-5-diphosphomethylpyrimidine → PPi + Thiamine phosphate in the cytosol. 2-methyl-4-amino-5-hydroxymethylpyrimidine-diphosphate:4-methyl-5-(2-phosphoethyl)-thiazole 2-methyl-4-aminopyridine-5-methenyltransferase (EC 2.5.1.3), no gene assigned.
- H+ + ATP + Thiamine phosphate → TPP + ADP in the cytosol. ATP:thiamin-phosphate phosphotransferase (EC 2.7.4.16), no gene assigned.
- H+ + 4-Amino-2-methyl-5-diphosphomethylpyrimidine + 2-(2-Carboxy-4-methylthiazol-5-yl)ethyl phosphate → PPi + CO2 + Thiamine phosphate in the cytosol. thiamine-phosphate diphosphorylase (EC 2.5.1.3), no gene assigned.